One subsystem of 2013777.0 (lanl/friendlyNets), a genome-scale metabolic model of Firmicutes bacterium HGW-Firmicutes-16: 3 reactions and 1 gene.
The model file names no subsystems; reactions are grouped by the subsystem or pathway that their identifiers have in BiGG, VMH, KEGG or MetaCyc, so a group may be only a fragment of its pathway.

1. 1,4-dihydroxy-2-naphthoate octaprenyltransferase, EC 2.5.1.74
   1-4-Dihydroxy-2-naphthoate + Farnesylfarnesylgeraniol → CO2 + PPi + 2-Demethylmenaquinol 8  (cytosol)

2. S-adenosylmethione:2-demthylmenaquinole methyltransferase (menaquinone 8), EC 2.1.1.163
   2-Demethylmenaquinol 8 + S-Adenosyl-L-methionine ⇌ Menaquinol 8 + S-Adenosyl-homocysteine + H+  (cytosol)
   Genes: PKM73385.1

3. 5-demethylubiquinone-8 methyltransferase, EC 2.1.1.64
   S-Adenosyl-L-methionine + 2-Octaprenyl-3-methyl-5-hydroxy-6-methoxy-1,4-benzoquinone → S-Adenosyl-homocysteine + H+ + Ubiquinol-8  (cytosol)

Subsystem: superpathway of chorismate metabolism